UDP-N-acetylmuramoyl-pentapeptide biosynthesis II (lysine-containing) in Pseudomonas mandelii
Subsystem of Pseudomonas_mandelii (AuReMe/HoloInteract), a genome-scale metabolic model of Pseudomonas mandelii. It holds 7 reactions and 8 genes.

1. D-alanine--D-alanine ligase (DALADALALIG-RXN)
   2 D-alanine + ATP => H+ + D-alanyl-D-alanine + phosphate + ADP  (cytosol)
   Genes: (K3369_RS26085) or (K3369_RS26565)

2. UDP-N-acetylmuramoyl-tripeptide--D-alanyl-D- alanine ligase (6.3.2.10-RXN)
   UDP-N-acetyl-α-D-muramoyl-L-alanyl-γ-D-glutamyl-L-lysine + D-alanyl-D-alanine + ATP => H+ + UDP-N-acetyl-α-D-muramoyl-L-alanyl-γ-D-glutamyl-L-lysyl-D-alanyl-D-alanine + phosphate + ADP  (cytosol)
   Genes: K3369_RS26115

3. glutamate racemase (GLUTRACE-RXN)
   L-glutamate <=> D-glutamate  (cytosol)
   Genes: K3369_RS26460

4. UDP-N-acetylmuramoyl-L-alanine--D-glutamate ligase (UDP-NACMURALA-GLU-LIG-RXN)
   UDP-N-acetyl-α-D-muramoyl-L-alanine + D-glutamate + ATP => UDP-N-acetyl-α-D-muramoyl-L-alanyl-D-glutamate + phosphate + ADP + H+  (cytosol)
   Genes: K3369_RS26105

5. UDP-N-acetylglucosamine 1-carboxyvinyltransferase (UDPNACETYLGLUCOSAMENOLPYRTRANS-RXN)
   UDP-N-acetyl-α-D-glucosamine + phosphoenolpyruvate => UDP-N-acetyl-α-D-glucosamine-enolpyruvate + phosphate  (cytosol)
   Genes: K3369_RS05370

6. UDP-N-acetylmuramate dehydrogenase (UDPNACETYLMURAMATEDEHYDROG-RXN)
   H+ + NADPH + UDP-N-acetyl-α-D-glucosamine-enolpyruvate => NADP+ + UDP-N-acetyl-α-D-muramate  (cytosol)
   Genes: K3369_RS08900

7. UDP-N-acetylmuramate--L-alanine ligase (UDP-NACMUR-ALA-LIG-RXN)
   L-alanine + UDP-N-acetyl-α-D-muramate + ATP => H+ + UDP-N-acetyl-α-D-muramoyl-L-alanine + phosphate + ADP  (cytosol)
   Genes: K3369_RS26090